Pathway: Degradation of aromatic compounds - Gluconobacter albidus
KEGG pathway gal01220
Organism: Gluconobacter albidus (Prokaryotes > Bacteria > Alphaproteobacteria > Gluconobacter)
Genes are placed on KEGG's reference pathway by orthology. The organism may not use every step.
Class: Pathway map

[Reactions]
  2-Hydroxycyclohexane-1-carbonyl-CoA => 2-Oxocyclohexane-1-carbonyl-CoA. 2-Hydroxycyclohexane-1-carbonyl-CoA + NAD+ <=> 2-Oxocyclohexane-1-carbonyl-CoA + NADH + H+ (R05582, EC 1.1.1.-). Catalysed by 2-hydroxycyclohexanecarboxyl-CoA dehydrogenase: A0U94_11805.
  2-Carboxy-2,5-dihydro-5-oxofuran-2-acetate => 2-Oxo-2,3-dihydrofuran-5-acetate. 2-Carboxy-2,5-dihydro-5-oxofuran-2-acetate <=> 2-Oxo-2,3-dihydrofuran-5-acetate + CO2 (R03470, EC 4.1.1.44). Catalysed by 4-carboxymuconolactone decarboxylase: A0U94_00090.
  1-Hydroxymethylnaphthalene => 1-Naphthaldehyde. 1-Hydroxymethylnaphthalene + NAD+ <=> 1-Naphthaldehyde + NADH + H+ (R06917, EC 1.1.1.1). Catalysed by S-(hydroxymethyl)glutathione dehydrogenase / alcohol dehydrogenase: A0U94_04200, A0U94_14280, A0U94_14335.
  (2-Naphthyl)methanol => 2-Naphthaldehyde. (2-Naphthyl)methanol + NAD+ <=> 2-Naphthaldehyde + NADH + H+ (R06927, EC 1.1.1.1). Catalysed by S-(hydroxymethyl)glutathione dehydrogenase / alcohol dehydrogenase: A0U94_04200, A0U94_14280, A0U94_14335.
